1261066.4 (emmamglass/Gardnerella_Pangenome): Selenocompound metabolism
Organism: Gardnerella vaginalis JCP8108
6 reactions and 15 genes.
The model file names no subsystems; reactions are grouped by the subsystem or pathway that their identifiers have in BiGG, VMH, KEGG or MetaCyc, so a group may be only a fragment of its pathway.
The model names genes by KEGG entries, such as rvi:RVIR1_05940. These are probably homologs, not this organism's own genes.

1. CHLREDRAFT_179884 aminotransferase-like protein [SP:A8JGE3_CHLRE], EC 4.4.1.16
   Selenocysteine + AH2 ⇌ Selenide + A + L-Alanine  (cytosol)
   Genes: rvi:RVIR1_05940 or cuj:CUL131002_1183c or gvg:HMPREF0421_20528

2. Hydrogen selenide:NADP+ oxidoreductase, EC 1.8.1.-, 1.8.1.9
   Selenite + 3 NADPH + 4 H+ ⇌ 3 H2O + 3 NADP + Selenide  (cytosol)
   Genes: nou:Natoc_1353 or tsm:ASU32_13775 or gvg:HMPREF0421_20118 or cmr:Cycma_1744 or tnr:Thena_0898

3. methaneselenol:NADP+ oxidoreductase, EC 1.8.1.9
   Methylselenic acid + 2 NADPH + 3 H+ ⇌ Methaneselenol + 2 H2O + 2 NADP  (cytosol)
   Genes: nou:Natoc_1353 or tsm:ASU32_13775 or gvg:HMPREF0421_20118 or cmr:Cycma_1744 or tnr:Thena_0898

4. 5-methyltetrahydropteroyltri-L-glutamate:L-selenohomocysteine Se-methyltransferase, EC 2.1.1.13, 2.1.1.14
   Selenohomocysteine + 5-Methyltetrahydropteroyltri-L-glutamate ⇌ Tetrahydropteroyltri-L-glutamate + Selenomethionine  (cytosol)
   Genes: gvh:HMPREF9231_0819 or daa:AKL17_2636

5. Selenomethionine:tRNAMet ligase (AMP-forming), EC 6.1.1.10
   Selenomethionine + ATP + 2 H+ + tRNA(Met) ⇌ Selenomethionyl-tRNA(Met) + PPi + AMP  (cytosol)
   Genes: gvg:HMPREF0421_20283

6. ATP:selenate adenylyltransferase, EC 2.7.7.4
   Selenate + ATP ⇌ PPi + Adenylylselenate  (cytosol)
   Genes: abq:ABAZ39_06030 or gak:X907_0578 or azt:TSH58p_03810 or rpe:RPE_1761